AGORA2 Blautia nov ERR2230072: Alanine and aspartate metabolism
Organism: Blautia nov ERR2230072
8 reactions and 10 genes.

reaction | equation | compartment | EC | gene rule | PMID
Alanine glyoxylate aminotransferase (irreversible) | L-alanine + glyoxylate -> Glycine + Pyruvate | cytosol | 2.6.1.44 | ERR2230072.contigs.RAST.CDS.2253 and unknown gene | -
Alanine Racemase | L-alanine <-> D-alanine | cytosol | 5.1.1.1 | ERR2230072.contigs.RAST.CDS.1917 | -
D-alanine--D-alanine ligase (EC 6.3.2.4) | 2 D-alanine + ATP -> ADP + D-Alanyl-D-alanine + H+ + phosphate | cytosol | 6.3.2.4 | - | -
Argininosuccinate Synthase | L-aspartate + ATP + L-citrulline -> AMP + N(omega)-(L-Arginino)succinate + H+ + Diphosphate | cytosol | 6.3.4.5 | ERR2230072.contigs.RAST.CDS.1831 | -
Argininosuccinate Lyase | N(omega)-(L-Arginino)succinate <-> L-arginine + Fumarate | cytosol | 4.3.2.1 | ERR2230072.contigs.RAST.CDS.2925 | -
Asparagine Synthase (Glutamine-Hydrolysing) | L-aspartate + ATP + L-glutamine + H2O -> AMP + L-asparagine + L-glutamate + H+ + Diphosphate | cytosol | 6.3.5.4 | ERR2230072.contigs.RAST.CDS.1875 | -
Aspartate Transaminase | 2-Oxoglutarate + L-aspartate <-> L-glutamate + Oxaloacetate | cytosol | 2.6.1.1 | ERR2230072.contigs.RAST.CDS.1096 or ERR2230072.contigs.RAST.CDS.2866 or ERR2230072.contigs.RAST.CDS.2565 or ERR2230072.contigs.RAST.CDS.1693 | -
asparagine synthetase | L-aspartate + ATP + Ammonium -> AMP + L-asparagine + H+ + Diphosphate | cytosol | 6.3.1.1 | ERR2230072.contigs.RAST.CDS.2515 | -

Genes: ERR2230072.contigs.RAST.CDS.2253, ERR2230072.contigs.RAST.CDS.1917, ERR2230072.contigs.RAST.CDS.2925, ERR2230072.contigs.RAST.CDS.1831, ERR2230072.contigs.RAST.CDS.1875, ERR2230072.contigs.RAST.CDS.2515, ERR2230072.contigs.RAST.CDS.1096, ERR2230072.contigs.RAST.CDS.2866, ERR2230072.contigs.RAST.CDS.2565, ERR2230072.contigs.RAST.CDS.1693